One subsystem of KBase model GCF_001709315.1, a genome-scale metabolic model of Pantoea agglomerans: 9 reactions and 8 genes.
The model file names no subsystems; reactions are grouped by the subsystem or pathway that their identifiers have in BiGG, VMH, KEGG or MetaCyc, so a group may be only a fragment of its pathway.

reaction | equation | compartment | EC | gene rule | PMID
(S)-2-Aceto-2-hydroxybutanoate:NADP+ oxidoreductase (isomerizing) | 2-Aceto-2-hydroxybutanoate <-> (R)-3-Hydroxy-3-methyl-2-oxopentanoate | cytosol | 1.1.1.86, 5.4.99.3 | BEE12_RS05990 | -
(R)-2,3-Dihydroxy-3-methylpentanoate:NADP+ oxidoreductase (isomerizing) | NADP + 2,3-Dihydroxy-3-methylvalerate <-> NADPH + H+ + (R)-3-Hydroxy-3-methyl-2-oxopentanoate | cytosol | 1.1.1.86 | BEE12_RS05990 | -
L-Valine:pyruvate aminotransferase | Pyruvate + L-Valine <-> L-Alanine + 3-Methyl-2-oxobutanoate | cytosol | 2.6.1.66 | BEE12_RS06950 | -
acetyl-CoA:3-methyl-2-oxobutanoate C-acetyltransferase (thioester-hydrolysing, carboxymethyl-forming) | H2O + Acetyl-CoA + 3-Methyl-2-oxobutanoate -> CoA + H+ + 2-Isopropylmalate | cytosol | 2.3.3.13, 4.1.3.12 | BEE12_RS10270 and BEE12_RS16290 | -
2-Isopropylmalate hydro-lyase | 2-Isopropylmalate <-> H2O + 2-Isopropylmaleate | cytosol | 4.2.1.33 | BEE12_RS10255 or BEE12_RS10260 or (BEE12_RS10255 and BEE12_RS10260) | -
3-Isopropylmalate hydro-lyase | 3-Isopropylmalate <-> H2O + 2-Isopropylmaleate | cytosol | 4.2.1.33 | BEE12_RS10255 or BEE12_RS10260 or (BEE12_RS10255 and BEE12_RS10260) | -
3-Isopropylmalate:NAD+ oxidoreductase | NAD + 3-Isopropylmalate <-> NADH + H+ + 2-isopropyl-3-oxosuccinate | cytosol | 1.1.1.85 | BEE12_RS10265 | -
(R)-2,3-Dihydroxy-3-methylpentanoate hydro-lyase | 2,3-Dihydroxy-3-methylvalerate -> H2O + 3MOP | cytosol | 4.2.1.9 | BEE12_RS06005 | -
(R)-2,3-Dihydroxy-3-methylbutanoate:NADP+ oxidoreductase (isomerizing) | NADP + 2,3-Dihydroxy-isovalerate <-> NADPH + H+ + 2-Oxo-3-hydroxyisovalerate | cytosol | 1.1.1.86 | BEE12_RS05990 | -

Subsystem: Valine, leucine and isoleucine biosynthesis